4 hydroxyphenylacetate catabolism in Clostridium paraputrificum AGR2156
Subsystem of EMBL GEMs Clostridium paraputrificum AGR2156, a genome-scale metabolic model of Clostridium paraputrificum AGR2156. It holds 5 reactions and 2 genes.
The model file names no subsystems; reactions are grouped by the subsystem or pathway that their identifiers have in BiGG, VMH, KEGG or MetaCyc, so a group may be only a fragment of its pathway.

reaction | equation | compartment | EC | gene rule | PMID
4 hydroxyphenylacetate 3 monooxygenase nadh | H+ + Nicotinamide adenine dinucleotide - reduced + O2 + 4-Hydroxyphenylacetate -> H2O + Nicotinamide adenine dinucleotide + 3-4-Dihydroxyphenylacetate | cytosol | 1.14.14.9 | - | -
3 4 dihydroxyphenylacetate 2 3 dioxygenase | O2 + 3-4-Dihydroxyphenylacetate -> H+ + 2-Hydroxy-5-carboxymethylmuconate-Semialdehyde | cytosol | 1.13.11.15 | - | -
4 carboxy 2 hydroxymuconate 6 semialdehyde dehydrogenase | H2O + Nicotinamide adenine dinucleotide + 2-Hydroxy-5-carboxymethylmuconate-Semialdehyde -> 2 H+ + Nicotinamide adenine dinucleotide - reduced + 5-Carboxymethyl-2-hydroxymuconate | cytosol | 1.2.1.60 | G594_RS0100320 [WP_027096721_1] | -
5 carboxymethyl 2 hydroxymuconate delta isomerase | 5-Carboxymethyl-2-hydroxymuconate -> 5-Carboxy-2-oxohept-3-enedioate | cytosol | 5.3.3.10 | - | -
5 carboxy 2 oxohept 3 enedioate decarboxylation | H+ + 5-Carboxy-2-oxohept-3-enedioate -> CO2 + 2-Hydroxyhepta-2-4-dienedioate | cytosol | - | G594_RS0100465 [WP_027096748_1] | -

Genes: G594_RS0100320, G594_RS0100465